LPL_AU2 (Devlin-Moyer/macaw): map00680
Organism: Lactiplantibacillus plantarum WCFS1
19 reactions and 33 genes.

reaction | equation | compartment | EC | gene rule | PMID
Hydroxypyruvate reductase (NADH) | Hydroxypyruvate + H+ + NADH → NAD+ + (R)-Glycerate | cytosol | 1.1.1.26, 1.1.1.29, 1.1.1.81 | lp_0785 | -
Phosphofructokinase (s7p) | ATP C10H12N5O13P3 + Sedoheptulose 7-phosphate → Sedoheptulose 1,7-bisphosphate + H+ + ADP C10H12N5O10P2 | cytosol | 2.7.1, 2.7.1.11 | lp_1898 | -
Phosphate acetyltransferase | Phosphate + Propanoyl-CoA → CoA + Propanoyl phosphate | cytosol | 2.3.1.222, 2.3.1.8 | lp_0807 | -
Phosphoglycerate mutase | D-Glycerate 2-phosphate ⇌ 3-Phospho-D-glycerate | cytosol | 5.4.2.1, 5.4.2.11, 5.4.2.12 | (lp_3170) or (lp_0597) or (lp_0971) or (lp_2868) or (lp_2170) or (lp_2785) or (lp_0900) or (lp_0205) or (lp_0901) | -
Phosphoglycerate dehydrogenase | 3-Phospho-D-glycerate + NAD+ → 3-Phosphohydroxypyruvate + H+ + NADH | cytosol | 1.1.1.95 | (lp_2790) or (lp_0203) or (lp_0785) | -
Phosphoserine transaminase | 3-Phosphohydroxypyruvate + L-Glutamate → 2-Oxoglutarate + O-Phospho-L-serine | cytosol | 2.6.1.52 | (lp_0710) or (lp_0204) | -
O-Phospho-4-hydroxy-L-threonine:2-oxoglutarate aminotransferase | L-Glutamate + 2-Oxo-3-hydroxy-4-phosphobutanoate ⇌ 2-Oxoglutarate + O-Phospho-4-hydroxy-L-threonine | cytosol | 2.6.1.52 | lp_0204 | -
Glycine hydroxymethyltransferase, reversible | 5,6,7,8-Tetrahydrofolate + L-Serine ⇌ H2O + Glycine + 5,10-Methylenetetrahydrofolate | cytosol | 2.1.2.1 | lp_2375 | -
Alcohol dehydrogenase (methanol) | Methanol + NAD+ ⇌ NADH + Formaldehyde + H+ | cytosol | 1.1.1.244 | lp_3578 | -
Aldehyde dehydrogenase  formaldehyde  NAD | NAD+ + H2O + Formaldehyde → Formate + 2 H+ + NADH | cytosol | 1.2.1.46 | (lp_0047) or (lp_3092) or (lp_2873) or (lp_1665) or (lp_3054) | -
Malate dehydrogenase | L-Malate + NAD+ ⇌ Oxaloacetate + H+ + NADH | cytosol | 1.1.1.299, 1.1.1.37 | lp_3150 | -
D Fructose 1 phosphate D glyceraldehyde 3 phosphate lyase | D-Fructose 1-phosphate ⇌ Dihydroxyacetone phosphate + D-Glyceraldehyde | cytosol | 4.1.2.13 | lp_0330 | -
Fructose-bisphosphate aldolase | D-Fructose 1,6-bisphosphate ⇌ Dihydroxyacetone phosphate + Glyceraldehyde 3-phosphate | cytosol | 4.1.2.13 | lp_0330 | -
Phosphoenolpyruvate synthase | Pyruvate + ATP C10H12N5O13P3 + H2O → Phosphoenolpyruvate + AMP C10H12N5O7P + 2 H+ + Phosphate | cytosol | 2.7.9.2 | lp_1912 | -
Enolase | D-Glycerate 2-phosphate ⇌ H2O + Phosphoenolpyruvate | cytosol | 4.2.1.11 | lp_0792 | -
Dihydroxyacetone kinase | ATP C10H12N5O13P3 + Dihydroxyacetone → ADP C10H12N5O10P2 + Dihydroxyacetone phosphate + H+ | cytosol | 2.7.1.29 | (lp_0168) or (lp_1103) | -
Acetate kinase | Acetate + ATP C10H12N5O13P3 ⇌ Acetyl phosphate + ADP C10H12N5O10P2 | cytosol | 2.7.2.1, 2.7.2.15 | (lp_0210) or (lp_2242) or (lp_0310) | -
Phosphotransacetylase | Phosphate + Acetyl-CoA ⇌ Acetyl phosphate + CoA | cytosol | 2.3.1.8 | lp_0807 | -
Phosphofructokinase | ATP C10H12N5O13P3 + D-Fructose 6-phosphate → ADP C10H12N5O10P2 + D-Fructose 1,6-bisphosphate + H+ | cytosol | 2.7.1.11 | lp_2096 and lp_1898 | -